Cardiolipin Biosynthesis CL(i-14:0/i-15:0/i-14:0/a-17:0)[rac] (PW538856)

Organism: Mus musculus
Category: Metabolic
Propagated by homology from PW450205

Summary
Cardiolipin (CL) is an important component of the inner mitochondrial membrane where it constitutes about 20% of the total lipid composition. It is essential for the optimal function of numerous enzymes that are involved in mitochondrial energy metabolism (Wikipedia). Cardiolipin biosynthesis occurs mainly in the mitochondria, but there also exists an alternative synthesis route for CDP-diacylglycerol that takes place in the endoplasmic reticulum. This second route may supplement this pathway. All membrane-localized enzymes are coloured dark green in the image. First, dihydroxyacetone phosphate (or glycerone phosphate) from glycolysis is used by the cytosolic enzyme glycerol-3-phosphate dehydrogenase [NAD(+)] to synthesize sn-glycerol 3-phosphate. Second, the mitochondrial outer membrane enzyme glycerol-3-phosphate acyltransferase esterifies an acyl-group to the sn-1 position of sn-glycerol 3-phosphate to form 1-acyl-sn-glycerol 3-phosphate (lysophosphatidic acid or LPA). Third, the enzyme 1-acyl-sn-glycerol-3-phosphate acyltransferase converts LPA into phosphatidic acid (PA or 1,2-diacyl-sn-glycerol 3-phosphate) by esterifying an acyl-group to the sn-2 position of the glycerol backbone. PA is then transferred to the inner mitochondrial membrane to continue cardiolipin synthesis. Fourth, magnesium-dependent phosphatidate cytidylyltransferase catalyzes the conversion of PA into CDP-diacylglycerol. Fifth, CDP-diacylglycerol--glycerol-3-phosphate 3-phosphatidyltransferase synthesizes phosphatidylglycerophosphate (PGP). Sixth, phosphatidylglycerophosphatase and protein-tyrosine phosphatase dephosphorylates PGP to form phosphatidylglycerol (PG). Last, cardiolipin synthase catalyzes the synthesis of cardiolipin by transferring a phosphatidyl group from a second CDP-diacylglycerol to PG. It requires a divalent metal cation cofactor.

Proteins
Glycerol-3-phosphate dehydrogenase [NAD(+)], cytoplasmic (Gpd1, P13707); Glycerol-3-phosphate dehydrogenase [NAD(+)], cytoplasmic (Gpd1, Q5DTS5); 1-Acyl-sn-glycerol-3-phosphate acyltransferase epsilon (Agpat5, Q9D1E8); 1-acyl-sn-glycerol-3-phosphate acyltransferase epsilon (Agpat5, Q8CGN6); Phosphatidate cytidylyltransferase 2 (Cds2, Q99L43); Phosphatidate cytidylyltransferase 2 (Cds2, Q6NSU1); CDP-diacylglycerol--glycerol-3-phosphate 3-phosphatidyltransferase, mitochondrial (Pgs1, Q8BHF7); CDP-diacylglycerol--glycerol-3-phosphate 3-phosphatidyltransferase, mitochondrial (Pgs1, Q8R4R7); Phosphatidylglycerophosphatase and protein-tyrosine phosphatase 1 (Ptpmt1, Q66GT5); Phosphatidylglycerophosphatase and protein-tyrosine phosphatase 1 (Ptpmt1, Q9D622); Glycerol-3-phosphate acyltransferase; Cardiolipin synthase

Genes in the diagram
Gpam, Crls1

Metabolites
CDP-DG(i-14:0/a-17:0); CDP-DG(i-14:0/i-15:0); Coenzyme A; Cytidine monophosphate; Cytidine triphosphate; Dihydroxyacetone phosphate; Glycerol 3-phosphate; Hydrogen Ion; Isopentadecanoyl-CoA; Isotetradecanoyl-CoA; LysoPA(i-14:0/0:0); NAD; NADH; PA(i-14:0/i-15:0); PG(16:0/16:0); PGP(i-14:0/i-15:0); Phosphate; Pyrophosphate; Water

Reactions among these elements
1. Dihydroxyacetone phosphate + NADH => Glycerol 3-phosphate + NAD; catalysed by Glycerol-3-phosphate dehydrogenase [NAD(+)], cytoplasmic (Gpd1)
2. Isotetradecanoyl-CoA + Glycerol 3-phosphate => Coenzyme A + LysoPA(i-14:0/0:0); catalysed by Glycerol-3-phosphate acyltransferase
3. LysoPA(i-14:0/0:0) + Isopentadecanoyl-CoA => PA(i-14:0/i-15:0) + Coenzyme A; catalysed by 1-Acyl-sn-glycerol-3-phosphate acyltransferase epsilon
4. Cytidine triphosphate + PA(i-14:0/i-15:0) => Pyrophosphate + CDP-DG(i-14:0/i-15:0); catalysed by Phosphatidate cytidylyltransferase 2
5. CDP-DG(i-14:0/i-15:0) + Glycerol 3-phosphate => PGP(i-14:0/i-15:0) + Cytidine monophosphate; catalysed by CDP-diacylglycerol--glycerol-3-phosphate 3-phosphatidyltransferase, mitochondrial